D-galacturonate degradation I in Phenylobacterium zucineum
Subsystem of Phenylobacterium-zucineum (paromita98/RECONSTRUCTION-OF-GENOME-SCALE-METABOLIC-MODEL), a genome-scale metabolic model of Phenylobacterium zucineum. It holds 11 reactions and 3 genes.

reaction | equation | compartment | EC | gene rule | PMID
rxn01080_c0: D-glucuronate aldose-ketose-isomerase | Glucuronate <-> D-Fructuronate | cytosol | 5.3.1.12 | NC_011144_1_2804985_2803546 | -
rxn15213_c0: D-glucuronate aldose-ketose-isomerase | beta-D-Glucuronic acid <-> D-Fructuronate | cytosol | 5.3.1.12 | NC_011144_1_2804985_2803546 | -
rxn01122_c0: D-altronate hydro-lyase (2-dehydro-3-deoxy-D-gluconate-forming) | D-Altronate -> H2O + 2-keto-3-deoxygluconate | cytosol | 4.2.1.7 | NC_011144_1_2808983_2810431 | -
rxn01123_c0: ATP:2-dehydro-3-deoxy-D-gluconate 6-phosphotransferase | ATP + 2-keto-3-deoxygluconate -> H+ + ADP + 2-Keto-3-deoxy-6-phosphogluconate | cytosol | 2.7.1.178, 2.7.1.45 | - | -
rxn03884_c0: 2-dehydro-3-deoxy-D-gluconate-6-phosphate D-glyceraldehyde-3-phosphate-lyase | 2-Keto-3-deoxy-6-phosphogluconate <-> Pyruvate + Glyceraldehyde3-phosphate | cytosol | 4.1.2.55, 4.1.2.14 | NC_011144_1_3684055_3683492 | -
rxn00783_c0: 2-dehydro-3-deoxy-D-galactonate-6-phosphate D-glyceraldehyde-3-phosphate-lyase (pyruvate-forming) | 2-Dehydro-3-deoxy-D-galactonate 6-phosphate <-> Pyruvate + Glyceraldehyde3-phosphate | cytosol | 4.1.2.55, 4.1.2.14 | NC_011144_1_3684055_3683492 | -
rxn15044_c0: D-4-Hydroxy-2-oxoglutarate glyoxylate-lyase | (2R)-2-hydroxy-4-oxopentanedioate <-> Pyruvate + Glyoxalate | cytosol | 4.1.2.55, 4.1.2.14 | NC_011144_1_3684055_3683492 | -
rxn15220_c0: ATP:2-dehydro-3-deoxy-D-gluconate 6-phosphotransferase | ATP + 2-keto-3-deoxygluconate -> H+ + ADP + 2-Dehydro-3-deoxy-D-galactonate 6-phosphate | cytosol | 2.7.1.178, 2.7.1.45 | - | -
rxn01457_c0: D-Galacturonate aldose-ketose-isomerase | D-Galacturonate <-> D-Tagaturonate | cytosol | 5.3.1.12 | NC_011144_1_2804985_2803546 | -
rxn01857_c0: D-Altronate:NAD+ 3-oxidoreductase | NAD + D-Altronate <-> H+ + NADH + D-Tagaturonate | cytosol | 1.1.1.58 | - | -
rxn15293_c0: D-Galacturonate aldose-ketose-isomerase | galacturonate <-> D-Tagaturonate | cytosol | 5.3.1.12 | NC_011144_1_2804985_2803546 | -